One subsystem of ModelinRefCondition_pre3a (SystemsBioinformatics/cbmpy), a genome-scale metabolic model of an organism or community that the file does not name: 11 reactions.
The model file names no subsystems; reactions are grouped by the subsystem or pathway that their identifiers have in BiGG, VMH, KEGG or MetaCyc, so a group may be only a fragment of its pathway.

1. Mehler reaction, EC 1.6.3.2
   H+ + 0.5 O2 + NADPH → H2O + NADP+  (cytosol)

2. photosystem I (ferrocytochrome)
   2 Ferrocytochrome c6 [thylakoid lumen] + 2 Oxidized ferredoxin [cytosol] + 2 Photon [cytosol] → 2 Ferricytochrome c6 [thylakoid lumen] + 2 Reduced ferredoxin [cytosol]

3. ferredoxin---NADP+ reductase, EC 1.18.1.2
   H+ + NADP+ + 2 Reduced ferredoxin ⇌ NADPH + 2 Oxidized ferredoxin  (cytosol)

4. photosystem I (plastocyanin)
   2 Plastocyanin(Cu+) [thylakoid lumen] + 2 Oxidized ferredoxin [cytosol] + 2 Photon [cytosol] → 2 Plastocyanin(Cu2+) [thylakoid lumen] + 2 Reduced ferredoxin [cytosol]

5. Cyclic Electron Flow
   2 H+ [cytosol] + Plastoquinone [thylakoid lumen] + 2 Reduced ferredoxin [cytosol] → Plastoquinol [thylakoid lumen] + 2 Oxidized ferredoxin [cytosol]

6. cytochrome oxidase bd (plastocianine-8_ 2 protons) (lumen)
   Plastoquinol + 0.5 O2 → Plastoquinone + H2O  (thylakoid lumen)

7. photosystem II
   2 H+ [cytosol] + Plastoquinone [thylakoid lumen] + H2O [thylakoid lumen] + 2 Photon [cytosol] → 2 H+ [thylakoid lumen] + Plastoquinol [thylakoid lumen] + 0.5 O2 [thylakoid lumen]

8. cytochrome b6/f complex
   2 H+ [cytosol] + Plastoquinol [thylakoid lumen] + 2 Plastocyanin(Cu2+) [thylakoid lumen] → 4 H+ [thylakoid lumen] + Plastoquinone [thylakoid lumen] + 2 Plastocyanin(Cu+) [thylakoid lumen]

9. cytochrome c oxidase, synechocystis (2 protons)
   4 H+ [cytosol] + 2 Plastocyanin(Cu+) [thylakoid lumen] + 0.5 O2 [thylakoid lumen] → 2 H+ [thylakoid lumen] + 2 Plastocyanin(Cu2+) [thylakoid lumen] + H2O [thylakoid lumen]

10. cytochrome b6/f complex
   2 H+ [cytosol] + 2 Ferricytochrome c6 [thylakoid lumen] + Plastoquinol [thylakoid lumen] → 4 H+ [thylakoid lumen] + 2 Ferrocytochrome c6 [thylakoid lumen] + Plastoquinone [thylakoid lumen]

11. cytochrome c oxidase, synechocystis (2 protons)
   4 H+ [cytosol] + 2 Ferrocytochrome c6 [thylakoid lumen] + 0.5 O2 [thylakoid lumen] → 2 H+ [thylakoid lumen] + 2 Ferricytochrome c6 [thylakoid lumen] + H2O [thylakoid lumen]

Subsystem: Photosynthesis